Butanoate metabolism in an organism or community that the file does not name
Subsystem of S34_minglc_871_04-11-2021 (andreas-wagner-uzh/community-assembly-2022), a genome-scale metabolic model of an organism or community that the file does not name. It holds 8 reactions.
The model file names no subsystems; reactions are grouped by the subsystem or pathway that their identifiers have in BiGG, VMH, KEGG or MetaCyc, so a group may be only a fragment of its pathway.

1. Acetoacetate:CoA ligase (AMP-forming)
   ATP + CoA + acac → PPi + AMP + aacoa  (cytosol)

2. Vinylacetyl-CoA delta3-delta2-isomerase
   3-Butenoyl-CoA → b2coa  (cytosol)

3. Butanoate:CoA ligase (AMP-forming)
   ATP + CoA + but → PPi + AMP + btcoa  (cytosol)

4. butyraldehyde:NAD+ oxidoreductase (CoA-acetylating)
   NAD + CoA + btal → NADH + H+ + btcoa  (cytosol)

5. (S,S)-Butane-2,3-diol:NAD+ oxidoreductase
   NADH + H+ + ACTN → NAD + (S,S)-2,3-Butanediol  (cytosol)

6. (S,S)-Butane-2,3-diol:NAD+ oxidoreductase
   NAD + (S,S)-2,3-Butanediol ⇌ NADH + H+ + ACTN  (cytosol)

7. (R)-Malate hydro-lyase
   mal-D ⇌ H2O + Maleate  (cytosol)

8. (R)-Acetoin:NAD+ oxidoreductase
   NAD + (-)-acetoin ⇌ NADH + H+ + DTYL  (cytosol)